cyanide detoxification I in an organism or community that the file does not name
Subsystem of agita_genomic (mishakula-group/Dechloromonas_agitata_GSM), a genome-scale metabolic model of an organism or community that the file does not name. It holds 3 reactions.

- HCN-c0 + L-Cysteine-c0 <-> H+-c0 + H2S-c0 + L-3-Cyanoalanine-c0 in the cytosol. Cysteine hydrogen-sulfide-lyase (adding HCN) (EC 4.4.1.9), no gene assigned.
- L-Cysteine-c0 + HCN-c0 -> H+-c0 + H2S-c0 + L-3-Cyanoalanine-c0 in the cytosol. L-cysteine hydrogen-sulfide-lyase (adding HCN) (EC 4.4.1.9), no gene assigned.
- D-Cysteine-c0 + HCN-c0 -> H+-c0 + H2S-c0 + L-3-Cyanoalanine-c0 in the cytosol. Cysteine hydrogen-sulfide-lyase (adding HCN) (EC 4.4.1.9), no gene assigned.